Ascorbate and aldarate metabolism in Bifidobacterium animalis subsp. lactis BLC1
Subsystem of Path2Models BMID000000142006, a genome-scale metabolic model of Bifidobacterium animalis subsp. lactis BLC1. It holds 2 reactions and 2 genes.
The model assigns no subsystems; reactions are grouped by the KEGG pathway of their KEGG reaction, so a group may be only a fragment of its pathway. Arrows are two-way because the pipeline did not curate directions.

1. L-ribulose-5-phosphate 4-epimerase, EC 5.1.3.4
   D-xylulose 5-phosphate(2-) <=> L-ribulose 5-phosphate(2-)  (intracellular)
   Genes: BLC1_0060

2. UDP-glucose:NAD+ 6-oxidoreductase, EC 1.1.1.22
   H2O + UDP-D-glucose(2-) + 2 NAD(+) <=> 3 H(+) + 2 NADH(2-) + UDP-alpha-D-glucuronate(3-)  (intracellular)
   Genes: BLC1_1345

Genes: BLC1_0060, BLC1_1345